Gut microbiome atlas model msp_0555: Primary bile acid biosynthesis
Organism: [Subdoligranulum] sp. CAG:314 & CIM:MAG 76 (metagenomic species pangenome msp_0555)
8 reactions.
The model file names no subsystems; reactions are grouped by the subsystem or pathway that their identifiers have in BiGG, VMH, KEGG or MetaCyc, so a group may be only a fragment of its pathway.

- H2O + Taurocholate <-> Taurine + Cholate in the cytosol. Taurocholate amidohydrolase (EC 3.5.1.24), no gene assigned.
- H2O + Taurochenodeoxycholate <-> Taurine + Chenodiol in the cytosol. chenodeoxycholoyltaurine amidohydrolase (EC 3.5.1.24, 3.5.1.74), no gene assigned.
- H2O + Glycochenodeoxycholate <-> Glycine + Chenodiol in the cytosol. Glycochenodeoxycholate amidohydrolase (EC 3.5.1.24), no gene assigned.
- H2O + Glycocholate <-> Glycine + Cholate in the cytosol. Glycocholate amidohydrolase (EC 3.5.1.24), no gene assigned.
- NADH + H+ + 7alpha-Hydroxy-5beta-cholestan-3-one -> NAD + 5beta-Cholestane-3alpha,7alpha-diol in the cytosol. 3alpha,7alpha-Dihydroxy-5beta-cholestane:NAD+ oxidoreductase (EC 1.1.1.50, 1.1.1.53), no gene assigned.
- NADPH + H+ + 7alpha-Hydroxy-5beta-cholestan-3-one -> NADP + 5beta-Cholestane-3alpha,7alpha-diol in the cytosol. 3alpha,7alpha-Dihydroxy-5beta-cholestane:NADP+ oxidoreductase (EC 1.1.1.50, 1.1.1.53), no gene assigned.
- NADH + H+ + 7alpha,12alpha-Dihydroxy-5beta-cholestan-3-one -> NAD + 3alpha,7alpha,12alpha-Trihydroxycoprostane in the cytosol. 3alpha,7alpha,12alpha-Trihydroxy-5beta-cholestane:NAD+ (EC 1.1.1.50, 1.1.1.53), no gene assigned.
- NADPH + H+ + 7alpha,12alpha-Dihydroxy-5beta-cholestan-3-one -> NADP + 3alpha,7alpha,12alpha-Trihydroxycoprostane in the cytosol. 3alpha,7alpha,12alpha-Trihydroxy-5beta-cholestane:NADP+ (EC 1.1.1.50, 1.1.1.53), no gene assigned.